Monobactam biosynthesis - Hydrogenophaga sp. YM1
KEGG pathway hyy00261
Organism: Hydrogenophaga sp. YM1 (Prokaryotes > Bacteria > Betaproteobacteria > Hydrogenophaga)
The steps and any description are KEGG's general ones. This genome's genes are matched to them by orthology.
Class: Metabolism > Biosynthesis of other secondary metabolites

Monobactams are beta-lactam antibiotics containing a monocyclic beta-lactam nucleus, which is structurally different from penicillin and cephalosporin core structures with another fused ring. This diagram shows biosynthesis of nocardicin A, a naturally occurring monobactam, via the pentapeptide formed by condensation of L-4-hydroxyphenylglycine (L-pHPG), L-arginine and L-serine. Other naturally occurring monobactams are also shown but the biosynthetic pathway is not yet fully characterized. Sulfazecin and other 3-aminomonobactamic acid derivatives are derived from serine or threonine, and tabtoxinine-beta-lactam is a phytotoxin. Aztreonam, a synthetic monobactam originally isolated as SQ 26,180 from Chromobacterium violaceum, is the first clinically used monobactam.

## Reactions
L-Aspartate => 4-Phospho-L-aspartate. ATP + L-Aspartate <=> ADP + 4-Phospho-L-aspartate (R00480, EC 2.7.2.4). Catalysed by aspartate kinase: JNX00_08940.
Sulfate => Adenylyl sulfate. ATP + Sulfate <=> Diphosphate + Adenylyl sulfate (R00529, EC 2.7.7.4). Catalysed by sulfate adenylyltransferase subunit 1: JNX00_14525; sulfate adenylyltransferase subunit 2: cysD (JNX00_14520).
Pyruvate + L-Aspartate 4-semialdehyde => (2S,4S)-4-Hydroxy-2,3,4,5-tetrahydrodipicolinate. L-Aspartate 4-semialdehyde + Pyruvate <=> (2S,4S)-4-Hydroxy-2,3,4,5-tetrahydrodipicolinate + H2O (R10147, EC 4.3.3.7). Catalysed by 4-hydroxy-tetrahydrodipicolinate synthase: JNX00_06865.
(2S,4S)-4-Hydroxy-2,3,4,5-tetrahydrodipicolinate => 2,3,4,5-Tetrahydrodipicolinate. 2,3,4,5-Tetrahydrodipicolinate + NAD+ + H2O <=> (2S,4S)-4-Hydroxy-2,3,4,5-tetrahydrodipicolinate + NADH + H+ (R04198, EC 1.17.1.8). Catalysed by 4-hydroxy-tetrahydrodipicolinate reductase: dapB (JNX00_21515).
(2S,4S)-4-Hydroxy-2,3,4,5-tetrahydrodipicolinate => 2,3,4,5-Tetrahydrodipicolinate. 2,3,4,5-Tetrahydrodipicolinate + NADP+ + H2O <=> (2S,4S)-4-Hydroxy-2,3,4,5-tetrahydrodipicolinate + NADPH + H+ (R04199, EC 1.17.1.8). Catalysed by 4-hydroxy-tetrahydrodipicolinate reductase: dapB.
(S)-4-Hydroxymandelate => 4-Hydroxyphenylglyoxylate. (S)-4-Hydroxymandelate + Oxygen <=> 4-Hydroxyphenylglyoxylate + Hydrogen peroxide (R06633, EC 1.1.3.46). Catalysed by 4-hydroxymandelate oxidase: JNX00_02855.

## Other genes on the map
asd (JNX00_15820): (GenBank) aspartate-semialdehyde dehydrogenase [K00133; EC 1.2.1.11]
